One subsystem of Path2Models BMID000000141777, a genome-scale metabolic model of Rhizobium sp. (strain NGR234): 16 reactions and 36 genes.
The model assigns no subsystems; reactions are grouped by the KEGG pathway of their KEGG reaction, so a group may be only a fragment of its pathway. Arrows are two-way because the pipeline did not curate directions.

1. D-Ribulose-5-phosphate 3-epimerase, EC 5.1.3.1
   D-xylulose 5-phosphate(2-) <=> D-ribulose 5-phosphate(2-)  (intracellular)
   Genes: NGR_c15200 or MetaCyc_GBYN_1517_MONOMER

2. ATP:D-ribulose 5-phosphotransferase, EC 2.7.1.16, 2.7.1.47
   H(+) + D-ribulose 5-phosphate(2-) + ADP <=> ATP + D-Ribulose  (intracellular)
   Genes: NGR_c06310

3. ATP:3-dehydro-L-gulonate 6-phosphotransferase, EC 2.7.1.53
   H(+) + 3-dehydro-L-gulonate 6-phosphate + ADP <=> ATP + 3-dehydro-L-gulonate  (intracellular)
   Genes: NGR_b07550

4. ATP:D-xylulose 5-phosphotransferase, EC 2.7.1.17
   H(+) + D-xylulose 5-phosphate(2-) + ADP <=> ATP + D-Xylulose  (intracellular)
   Genes: NGR_c29490

5. D-xylose aldose-ketose-isomerase, EC 5.3.1.5
   D-xylose <=> D-Xylulose  (intracellular)
   Genes: NGR_c29480

6. ATP:L-xylulose 5-phosphotransferase, EC 2.7.1.53
   H(+) + L-xylulose 5-phosphate(2-) + ADP <=> ATP + L-Xylulose  (intracellular)
   Genes: NGR_b07550

7. UTP:alpha-D-glucose-1-phosphate uridylyltransferase, EC 2.7.7.9
   H(+) + diphosphate(3-) + UDP-D-glucose(2-) <=> H(+) + UTP (3-) + alpha-D-glucose 1-phosphate(2-)  (intracellular)
   Genes: NGR_b18390 or NGR_c28650 or MetaCyc_GBYN_2855_MONOMER or MetaCyc_GBYN_5532_MONOMER

8. 5-Dehydro-4-deoxy-D-glucuronate ketol-isomerase, EC 5.3.1.17
   5-dehydro-4-deoxy-D-glucuronate <=> 3-deoxy-D-glycero-hexo-2,5-diulosonate  (intracellular)
   Genes: NGR_b17660 or MetaCyc_GBYN_5459_MONOMER

9. 2-Dehydro-3-deoxy-D-gluconate:NAD+ 5-oxidoreductase, EC 1.1.1.125, 1.1.1.127
   H(+) + NADH(2-) + 3-deoxy-D-glycero-hexo-2,5-diulosonate <=> 2-dehydro-3-deoxy-D-gluconate + NAD(+)  (intracellular)
   Genes: NGR_b17650 or MetaCyc_GBYN_5458_MONOMER

10. D-mannonate hydro-lyase, EC 4.2.1.8
   H2O + 2-dehydro-3-deoxy-D-gluconate <=> D-mannonate  (intracellular)
   Genes: NGR_b15780 or NGR_b19260 or MetaCyc_GBYN_5271_MONOMER or MetaCyc_GBYN_3350_MONOMER or MetaCyc_GBYN_5618_MONOMER

11. D-Mannonate:NAD+ 5-oxidoreductase, EC 1.1.1.57
   H(+) + NADH(2-) + D-fructuronate <=> D-mannonate + NAD(+)  (intracellular)
   Genes: NGR_b20770

12. UDP-glucose:NAD+ 6-oxidoreductase, EC 1.1.1.22
   H2O + UDP-D-glucose(2-) + 2 NAD(+) <=> 3 H(+) + 2 NADH(2-) + UDP-alpha-D-glucuronate(3-)  (intracellular)
   Genes: NGR_c08370 or MetaCyc_GBYN_4923_MONOMER or MetaCyc_GBYN_835_MONOMER

13. D-altronate hydro-lyase (2-dehydro-3-deoxy-D-gluconate-forming), EC 4.2.1.7
   H2O + 2-dehydro-3-deoxy-D-gluconate <=> D-altronate  (intracellular)
   Genes: NGR_c33660 or MetaCyc_GBYN_3350_MONOMER

14. 2,5-dioxopentanoate:NADP+ 5-oxidoreductase, EC 1.2.1.-, 1.2.1.26, 1.2.1.3
   H2O + NADP(+) + 2,5-dioxopentanoate <=> 2 H(+) + 2-oxoglutarate + NADPH  (intracellular)
   Genes: NGR_b06360 or NGR_b06430 or NGR_b06980 or NGR_b12880 or NGR_b17020 or NGR_c23150 or NGR_c24110 or NGR_c25410 or NGR_c32950 or MetaCyc_GBYN_3347_MONOMER

15. L-ribulose-5-phosphate 4-epimerase, EC 5.1.3.4
   D-xylulose 5-phosphate(2-) <=> L-ribulose 5-phosphate(2-)  (intracellular)
   Genes: NGR_c06300 or MetaCyc_GBYN_629_MONOMER

16. ATP:L-ribulose 5-phosphotransferase, EC 2.7.1.16
   H(+) + ADP + L-ribulose 5-phosphate(2-) <=> L-Ribulose + ATP  (intracellular)
   Genes: NGR_c06310

Subsystem: Pentose and glucuronate interconversions